Pentose phosphate pathway in Saccharomyces cerevisiae S288C
Subsystem of Saccharomyces cerevisiae S288C_GCF_000146045.2.faa (wupeng1998/PEAR), a genome-scale metabolic model of Saccharomyces cerevisiae S288C. It holds 11 reactions and 17 genes.
The model file names no subsystems; reactions are grouped by the subsystem or pathway that their identifiers have in BiGG, VMH, KEGG or MetaCyc, so a group may be only a fragment of its pathway.

1. Glucose 6-phosphate dehydrogenase, EC 1.1.1.363, 1.1.1.49
   D-Glucose 6-phosphate + NADP+ <=> 6-phospho-D-glucono-1,5-lactone + H+ + NADPH  (cytosol)
   Genes: NP_014158.1

2. 6-phosphogluconolactonase, EC 3.1.1.31
   6-phospho-D-glucono-1,5-lactone + H2O => 6-Phospho-D-gluconate + H+  (cytosol)
   Genes: NP_009999.2 or NP_011764.3 or NP_012033.2 or NP_014432.3

3. Phosphogluconate dehydrogenase, EC 1.1.1.351, 1.1.1.44
   6-Phospho-D-gluconate + NADP+ => CO2 + NADPH + D-Ribulose 5-phosphate  (cytosol)
   Genes: NP_011772.3 or NP_012053.3

4. Ribulose 5-phosphate 3-epimerase, EC 5.1.3.1
   D-Ribulose 5-phosphate <=> D-Xylulose 5-phosphate  (cytosol)
   Genes: NP_012414.1

5. Transketolase, EC 2.2.1.1
   Alpha-D-Ribose 5-phosphate + D-Xylulose 5-phosphate <=> Glyceraldehyde 3-phosphate + Sedoheptulose 7-phosphate  (cytosol)
   Genes: NP_009675.3 or NP_015399.1

6. Transaldolase, EC 2.2.1.2
   Glyceraldehyde 3-phosphate + Sedoheptulose 7-phosphate <=> D-Erythrose 4-phosphate + D-Fructose 6-phosphate  (cytosol)
   Genes: NP_011557.1 or NP_013458.1

7. Sedoheptulose 1,7-bisphosphate D-glyceraldehyde-3-phosphate-lyase, EC 4.1.2.13
   Sedoheptulose 1,7-bisphosphate <=> Dihydroxyacetone phosphate + D-Erythrose 4-phosphate  (cytosol)
   Genes: NP_012863.1

8. Transketolase, EC 2.2.1.1
   D-Erythrose 4-phosphate + D-Xylulose 5-phosphate <=> D-Fructose 6-phosphate + Glyceraldehyde 3-phosphate  (cytosol)
   Genes: NP_009675.3 or NP_015399.1

9. Phosphofructokinase (s7p), EC 2.7.1.11
   ATP + Sedoheptulose 7-phosphate => ADP + H+ + Sedoheptulose 1,7-bisphosphate  (cytosol)
   Genes: NP_011756.1 and NP_013932.1

10. Ribose-5-phosphate isomerase, EC 5.3.1.6
   Alpha-D-Ribose 5-phosphate <=> D-Ribulose 5-phosphate  (cytosol)
   Genes: NP_014738.1

11. Glucose 6 phosphate isomerase, EC 5.1.3.15, 5.3.1.9
   D-Glucose 6-phosphate <=> Beta D glucose 6 phosphate  (cytosol)
   Genes: NP_009755.1

Genes: NP_012863.1, NP_014158.1, NP_009755.1, NP_011772.3, NP_012053.3, NP_011756.1, NP_013932.1, NP_009999.2, NP_011764.3, NP_012033.2, NP_014432.3, NP_012414.1, NP_014738.1, NP_011557.1, NP_013458.1, NP_009675.3, NP_015399.1